Xylella fastidiosa 9a5c SEED model (ModelSEED/ProjectNotebooks): Chitin and N-acetylglucosamine utilization
Organism: Xylella fastidiosa 9a5c
4 reactions and 4 genes.

reaction | equation | compartment | EC | gene rule | PMID
rxn00016: Hexosaminidase | H2O + Chitobiose <-> 2 N-Acetyl-D-glucosamine | cytosol | 3.2.1.52 | peg.844 | -
rxn00892: ATP:N-acetyl-D-glucosamine 6-phosphotransferase | ATP + N-Acetyl-D-glucosamine <-> ADP + N-Acetyl-D-glucosamine 6-phosphate | cytosol | 2.7.1.59 | peg.1456 | -
rxn01484: N-Acetyl-D-glucosamine-6-phosphate amidohydrolase | H2O + N-Acetyl-D-glucosamine 6-phosphate <-> Acetate + D-Glucosamine phosphate | cytosol | 3.5.1.25 | peg.1461 | -
rxn00552: D-Glucosamine-6-phosphate ketol-isomerase(deaminating) | H2O + D-Glucosamine phosphate -> NH3 + D-fructose-6-phosphate | cytosol | 3.5.99.6 | peg.1460 | -